TCA cycle V (2-oxoglutarate synthase) in an organism or community that the file does not name
Subsystem of output_orthofinder_from_UTI89 (PaulineGHG/aucomana), a genome-scale metabolic model of an organism or community that the file does not name. It holds 8 reactions and 22 genes.

1. fumarate hydratase class II (FUMHYDR-RXN)
   (S)-malate <-> H2O + fumarate  (cytosol)
   Genes: (SF1635) or (SF4101) or (SF1634)

2. fumarate reductase 13 kDa hydrophobic protein (RXN-14971)
   an electron-transfer quinone + succinate <-> an electron-transfer quinol + fumarate  (cytosol)
   Genes: (SF4311) or (SF0574) or (SF0109) or (SF0576) or (SF4309) or (SF0575) or (SF0573) or (SF4310)

3. malate dehydrogenase (MALATE-DEH-RXN)
   (S)-malate + NAD+ <-> oxaloacetate + NADH + H+  (cytosol)
   Genes: (SF0751) or (SF3619) or (SF1746) or (SF3276)

4. putative citrate synthase (CITSYN-RXN)
   acetyl-CoA + H2O + oxaloacetate -> citrate + CoA + H+  (cytosol)
   Genes: SF0577

5. aconitate hydratase 2 (ACONITATEDEHYDR-RXN)
   citrate <-> cis-aconitate + H2O  (cytosol)
   Genes: (SF0892) or (SF0115) or (SF1280)

6. cis-aconitate hydratase (ACONITATEHYDR-RXN)
   cis-aconitate + H2O <-> D-threo-isocitrate  (cytosol)
   Genes: (SF0892) or (SF0115) or (SF1280)

7. NADP Isocitrate dehydrogenase (ISOCITDEH-RXN)
   D-threo-isocitrate + NADP+ <-> 2-oxoglutarate + CO2 + NADPH  (cytosol)
   Genes: SF1155

8. succinyl-CoA synthetase (SUCCCOASYN-RXN)
   succinate + CoA + ATP <-> succinyl-CoA + ADP + phosphate  (cytosol)
   Genes: (SF0568) or (SF0569) or (SF0568)